iCTB278 (ssbio/c_trachomatis): Transport, Mitochondrial
Organism: an organism or community that the file does not name
6 reactions and 1 gene.
The model file names no subsystems; reactions are grouped by the subsystem or pathway that their identifiers have in BiGG, VMH, KEGG or MetaCyc, so a group may be only a fragment of its pathway.

- H2O [extracellular] ⇌ H2O [cytosol]. H2Ot5, no gene assigned.
- CO2 [extracellular] ⇌ CO2 [cytosol]. CO2 transporter via diffusion, no gene assigned.
- Phosphate [cytosol] + H+ [cytosol] → Phosphate [extracellular] + H+ [extracellular]. Inorganic phosphate transporter (EC 2.1.20.-), encoded by CTL0061.
- H+ [extracellular] + L-Histidine [extracellular] ⇌ H+ [cytosol] + L-Histidine [cytosol]. HISt2, no gene assigned.
- H+ [extracellular] + L-Asparagine [extracellular] ⇌ H+ [cytosol] + L-Asparagine [cytosol]. L-asparagine transport in via proton symport, no gene assigned.
- CoA [extracellular] → CoA [cytosol]. CoA transporter, no gene assigned.